Citrate cycle (TCA cycle) in Ewingella americana
Subsystem of 41202.12 (emmamglass/ProbioticsAndWomensHealth), a genome-scale metabolic model of Ewingella americana. It holds 12 reactions and 28 genes.
The model file names no subsystems; reactions are grouped by the subsystem or pathway that their identifiers have in BiGG, VMH, KEGG or MetaCyc, so a group may be only a fragment of its pathway.
Identifiers like caba:SBC2_75270 are KEGG genes, often of other species, which seem to stand in for this genome's matching genes.

reaction | equation | compartment | EC | gene rule | PMID
rxn30643_c: Complex_II | Succinate + Q ⇌ Fumarate + QH2 | cytosol | 1.3.5.1 | caba:SBC2_75270 or eame:GXP68_14925 or eame:GXP68_03155 or eame:GXP68_16785 or lpd:AYR62_15150 or eame:GXP68_19540 or eame:GXP68_19555 or eame:GXP68_14915 or eame:GXP68_19550 or eame:GXP68_14930 or eame:GXP68_14920 or lhk:LHK_02418 or eame:GXP68_19545 | -
rxn33856_c: Fumarate Hydratase | L-Malate ⇌ H2O + Fumarate | cytosol | 4.2.1.2 | eame:GXP68_03145 or eame:GXP68_10780 or ccv:CCV52592_0433 | -
rxn28991_c: Succinate Thiokinase | ATP + CoA + Succinate ⇌ ADP + Phosphate + Succinyl-CoA | cytosol | 6.2.1.5 | eame:GXP68_14895 or smon:AWR27_00450 or eame:GXP68_14900 | -
rxn31235_c: 2-oxoacid dehydrogenase family protein | Succinyl-CoA + Dihydrolipoamide-E ⇌ S-Succinyldihydrolipoamide-E + CoA | cytosol | 2.3.1.61 | eame:GXP68_14905 | -
rxn31243_c: 2-oxoglutarate dehydrogenase E1 component, putative / oxoglutarate decarboxylase, putative / alpha-ketoglutaric dehydrogenase, putative | 3-Carboxy-1-hydroxypropyl-ThPP + Enzyme N6-(lipoyl)lysine ⇌ S-Succinyldihydrolipoamide-E + TPP | cytosol | 1.2.4.2 | eame:GXP68_14910 | -
rxn31217_c: 2-Oxoglutarate Dehydrogenase E1 Component, Putative / Oxoglutarate Decarboxylase, Putative / Alpha-Ketoglutaric Dehydrogenase, Putative | 2-Oxoglutarate + TPP + H+ → 3-Carboxy-1-hydroxypropyl-ThPP + CO2 | cytosol | 1.2.4.2 | eame:GXP68_14910 | -
rxn34245_c: Malate Dehydrogenase (Nad) | NAD + L-Malate ⇌ NADH + Oxaloacetate + H+ | cytosol | 1.1.1.299, 1.1.1.37 | eame:GXP68_19285 | -
rxn34204_c: Citrate Synthase | H2O + Acetyl-CoA + Oxaloacetate → CoA + H+ + Citrate | cytosol | 2.3.3.1, 2.3.3.16, 2.3.3.3 | eame:GXP68_22320 or eame:GXP68_14935 | -
rxn33231_c: Aconitate Hydratase | Citrate ⇌ H2O + cis-Aconitate | cytosol | 4.2.1.3, 4.2.1.4 | eame:GXP68_17310 or hyf:DTO96_101282 or eame:GXP68_08970 | -
rxn34304_c: Aconitate Hydratase, Cytoplasmic, Putative / Citrate Hydro-Lyase/Aconitase, Putative | cis-Aconitate + H2O ⇌ Isocitrate | cytosol | 4.2.1.3 | eame:GXP68_17310 or hyf:DTO96_101282 or eame:GXP68_08970 | -
rxn32171_c: Isocitrate:Nadp+ Oxidoreductase | NADP + Isocitrate ⇌ NADPH + H+ + Oxalosuccinate | cytosol | 1.1.1.42 | eame:GXP68_07835 | -
rxn25051_c: IDH (ambiguous) | Oxalosuccinate + H+ → CO2 + 2-Oxoglutarate | cytosol | 1.1.1.42, 4.1.1.- | eame:GXP68_07835 | -